Peptidoglycan biosynthesis in an organism or community that the file does not name
Subsystem of bin14.mdl (vicru93/Community-scale-metabolic-modelling-in-AD), a genome-scale metabolic model of an organism or community that the file does not name. It holds 6 reactions and 5 genes.
The model file names no subsystems; reactions are grouped by the subsystem or pathway that their identifiers have in BiGG, VMH, KEGG or MetaCyc, so a group may be only a fragment of its pathway.

- ATP + Ala-Ala + UDP-N-acetylmuramoyl-L-alanyl-gamma-D-glutamyl-L-lysine -> ADP + Phosphate + H+ + UDPMurAc(oyl-L-Ala-D-gamma-Glu-L-Lys-D-Ala-D-Ala) in the cytosol. UDP-N-acetylmuramoyl-L-alanyl-D-glutamyl-L-lysine:alanyl-D-alanine (EC 6.3.2.10), encoded by bin14.fa_assembly.RAST.CDS.1483.
- Undecaprenylphosphate + UDPMurAc(oyl-L-Ala-D-gamma-Glu-L-Lys-D-Ala-D-Ala) <-> UMP + MurAc(oyl-L-Ala-D-gamma-Glu-L-Lys-D-Ala-D-Ala)-diphospho- undecaprenol in the cytosol. UDPMurAc(oyl-L-Ala-D-gamma-Glu-L-Lys-D-Ala-D-Ala):undecaprenyl-phosphate phospho-N-acetylmuramoyl-pentapeptide-transferase (EC 2.7.8.13), encoded by bin14.fa_assembly.RAST.CDS.556 and bin14.fa_assembly.RAST.CDS.556_mRNA.
- Undecaprenylphosphate + UDP-N-acetylmuramoyl-L-alanyl-D-glutamyl-6-carboxy-L-lysyl-D-alanyl- D-alanine <-> UMP + Undecaprenyl-diphospho-N-acetylmuramoyl-L-alanyl-D-glutamyl-meso-2-6-diaminopimeloyl-D-alanyl-D-alanine in the cytosol. UDP-N-acetylmuramoyl-L-alanyl-gamma-D-glutamyl-meso-2,6-diaminopimeloyl-D-alanyl-D-alanine:undecaprenyl-phosphate phospho-N-acetylmuramoyl-pentapeptide-transferase (EC 2.7.8.13), encoded by bin14.fa_assembly.RAST.CDS.556 and bin14.fa_assembly.RAST.CDS.556_mRNA.
- UDP-N-acetylglucosamine + Undecaprenyl-diphospho-N-acetylmuramoyl-L-alanyl-D-glutamyl-meso-2-6-diaminopimeloyl-D-alanyl-D-alanine <-> UDP + Undecaprenyl-diphospho-N-acetylmuramoyl--N-acetylglucosamine-L-ala-D-glu-meso-2-6-diaminopimeloyl-D-ala-D-ala in the cytosol. UDP-N-acetyl-D-glucosamine:undecaprenyl-diphospho-N-acetylmuramoyl-L-alanyl-gamma-D-glutamyl-meso-2,6-diaminopimeloyl-D-alanyl-D-alanine 4-beta-N-acetylglucosaminlytransferase (EC 2.4.1.227), encoded by bin14.fa_assembly.RAST.CDS.559 and bin14.fa_assembly.RAST.CDS.559_mRNA.
- UDP-N-acetylglucosamine + MurAc(oyl-L-Ala-D-gamma-Glu-L-Lys-D-Ala-D-Ala)-diphospho- undecaprenol <-> UDP + Undecaprenyl-diphospho-N-acetylmuramoyl-(N-acetylglucosamine)-L-alanyl-gamma-D-glutamyl-L-lysyl-D-alanyl-D-alanine in the cytosol. UDP-N-acetyl-D-glucosamine:N-acetyl-alpha-D-muramyl(oyl-L-Ala-gamma-D-Glu-L-Lys-D-Ala-D-Ala)-diphosphoundecaprenol 4-beta-N-acetylglucosaminlytransferase (EC 2.4.1.227), encoded by bin14.fa_assembly.RAST.CDS.559 and bin14.fa_assembly.RAST.CDS.559_mRNA.
- H2O + Bactoprenyl diphosphate -> Phosphate + 2 H+ + Undecaprenylphosphate in the cytosol. Undecaprenyl-diphosphate phosphohydrolase (EC 3.6.1.27), no gene assigned.